# Peroxisome - Pseudarthrobacter sp. So.54
KEGG pathway psso04146
Organism: Pseudarthrobacter sp. So.54 (Prokaryotes > Bacteria > Actinomycetota > Pseudarthrobacter)
Projected from a reference pathway through KEGG orthologs, so not all of it need apply to this organism.
Only part of this genome's gene assignments is listed here.
Class: Cellular Processes > Transport and catabolism

Peroxisomes are essential organelles that play a key role in redox signalling and lipid homeostasis. They contribute to many crucial metabolic processes such as fatty acid oxidation, biosynthesis of ether lipids and free radical detoxification. The biogenesis of peroxisomes starts with the early peroxins PEX3, PEX16 and PEX19 and proceeds via several steps. The import of membrane proteins into peroxisomes needs PEX19 for recognition, targeting and insertion via docking at PEX3. Matrix proteins in the cytosol are recognized by peroxisomal targeting signals (PTS) and transported to the docking complex at the peroxisomal membrane. Peroxisomes' deficiencies lead to severe and often fatal inherited peroxisomal disorders (PD). PDs are usually classified in two groups. The first group is disorders of peroxisome biogenesis which include Zellweger syndrome, and the second group is single peroxisomal enzyme deficiencies.

[Genes]
ACOM2C_08865: catalase [K03781; EC 1.11.1.6]
